Lysine biosynthesis in [Ruminococcus] lactaris (metagenomic species pangenome msp_0250)
Subsystem of Gut microbiome atlas model msp_0250, a genome-scale metabolic model of [Ruminococcus] lactaris (metagenomic species pangenome msp_0250). It holds 15 reactions.
The model file names no subsystems; reactions are grouped by the subsystem or pathway that their identifiers have in BiGG, VMH, KEGG or MetaCyc, so a group may be only a fragment of its pathway.

1. L-2-Aminoadipate:2-oxoglutarate aminotransferase (rxn01423), EC 2.6.1.39
   2-Oxoglutarate + L-2-Aminoadipate ⇌ L-Glutamate + 2-Oxoadipate  (cytosol)

2. Acetyl-L,L-diaminopimelate aminotransferase (rxn03086), EC 2.6.1.-
   2-Oxoglutarate + N-acetyl-LL-2,6-diaminopimelate ⇌ L-Glutamate + L-2-Acetamido-6-oxopimelate  (cytosol)

3. N-Succinyl-L-2,6-diaminoheptanedioate:2-ocoglytarate (rxn03087), EC 2.6.1.17
   2-Oxoglutarate + N-Succinyl-L-2,6-diaminopimelate ⇌ L-Glutamate + N-Succinyl-L-2-amino-6-oxopimelate  (cytosol)

4. Acetyl-CoA:L-2,3,4,5-tetrahydrodipicolinate N2-acetyltransferase (rxn03030), EC 2.3.1.89
   H2O + Acetyl-CoA + tetrahydrodipicolinate ⇌ CoA + L-2-Acetamido-6-oxopimelate  (cytosol)

5. N6-Acetyl-LL-2,6-diaminoheptanedioate amidohydrolase (rxn01972), EC 3.5.1.47
   H2O + N-acetyl-LL-2,6-diaminopimelate → Acetate + LL-2,6-Diaminopimelate  (cytosol)

6. N-Succinyl-LL-2,6-diaminoheptanedioate amidohydrolase (rxn01973), EC 3.5.1.18
   H2O + N-Succinyl-L-2,6-diaminopimelate ⇌ Succinate + LL-2,6-Diaminopimelate  (cytosol)

7. LL-2,6-Diaminoheptanedioate 2-epimerase (rxn01974), EC 5.1.1.7
   LL-2,6-Diaminopimelate ⇌ meso-2,6-Diaminopimelate  (cytosol)

8. meso-2,6-Diaminoheptanedioate carboxy-lyase (rxn00313), EC 4.1.1.20
   H+ + meso-2,6-Diaminopimelate → CO2 + L-Lysine  (cytosol)

9. N6-(L-1,3-Dicarboxypropyl)-L-lysine:NAD+ oxidoreductase (rxn00510), EC 1.5.1.7
   NADH + 2-Oxoglutarate + L-Lysine + H+ → H2O + NAD + Saccharopine  (cytosol)

10. meso-2,6-diaminoheptanedioate:NADP+ oxidoreductase (deaminating) (rxn01991), EC 1.4.1.16
   H2O + NADP + meso-2,6-Diaminopimelate ⇌ NADPH + NH3 + H+ + L-2-Amino-6-oxopimelate  (cytosol)

11. UDP-N-acetylmuramoyl-L-alanyl-D-glutamate:meso-2,6- (rxn02011), EC 6.3.2.13
   ATP + meso-2,6-Diaminopimelate + UDP-N-acetylmuramoyl-L-alanyl-D-glutamate → ADP + Phosphate + H+ + UDP-N-acetylmuramoyl-L-alanyl-D-gamma-glutamyl-meso-2-6-diaminopimelate  (cytosol)

12. UDP-N-acetylmuramoyl-L-alanyl-D-glutamyl-meso-2,6- (rxn03164), EC 6.3.2.10, 6.3.2.15
   ATP + Ala-Ala + UDP-N-acetylmuramoyl-L-alanyl-D-gamma-glutamyl-meso-2-6-diaminopimelate → ADP + Phosphate + H+ + UDP-N-acetylmuramoyl-L-alanyl-D-glutamyl-6-carboxy-L-lysyl-D-alanyl- D-alanine  (cytosol)

13. LL-2,6-diaminoheptanedioate:2-oxoglutarate aminotransferase (rxn07441), EC 2.6.1.83
   2-Oxoglutarate + LL-2,6-Diaminopimelate → H2O + L-Glutamate + H+ + tetrahydrodipicolinate  (cytosol)

14. 2,3,4,5-Tetrahydrodipicolinate:NAD+ oxidoreductase (rxn02928), EC 1.3.1.26
   NAD + tetrahydrodipicolinate ⇌ NADH + H+ + Dihydrodipicolinate  (cytosol)

15. 2,3,4,5-Tetrahydrodipicolinate:NADP+ oxidoreductase (rxn02929), EC 1.3.1.26
   NADP + tetrahydrodipicolinate ⇌ NADPH + H+ + Dihydrodipicolinate  (cytosol)